Cardiolipin Biosynthesis CL(14:0/20:4(5Z,8Z,11Z,14Z)/20:5(5Z,8Z,11Z,14Z,17Z)/20:5(5Z,8Z,11Z,14Z,17Z)) (SMP0202198, PW203891)

Organism: Homo sapiens
Category: Metabolite Pathway / Metabolic

Summary:
Cardiolipin (CL) is an important component of the inner mitochondrial membrane where it constitutes about 20% of the total lipid composition. It is essential for the optimal function of numerous enzymes that are involved in mitochondrial energy metabolism (Wikipedia). Cardiolipin biosynthesis occurs mainly in the mitochondria, but there also exists an alternative synthesis route for CDP-diacylglycerol that takes place in the endoplasmic reticulum. This second route may supplement this pathway. All membrane-localized enzymes are coloured dark green in the image. First, dihydroxyacetone phosphate (or glycerone phosphate) from glycolysis is used by the cytosolic enzyme glycerol-3-phosphate dehydrogenase [NAD(+)] to synthesize sn-glycerol 3-phosphate. Second, the mitochondrial outer membrane enzyme glycerol-3-phosphate acyltransferase esterifies an acyl-group to the sn-1 position of sn-glycerol 3-phosphate to form 1-acyl-sn-glycerol 3-phosphate (lysophosphatidic acid or LPA). Third, the enzyme 1-acyl-sn-glycerol-3-phosphate acyltransferase converts LPA into phosphatidic acid (PA or 1,2-diacyl-sn-glycerol 3-phosphate) by esterifying an acyl-group to the sn-2 position of the glycerol backbone. PA is then transferred to the inner mitochondrial membrane to continue cardiolipin synthesis. Fourth, magnesium-dependent phosphatidate cytidylyltransferase catalyzes the conversion of PA into CDP-diacylglycerol. Fifth, CDP-diacylglycerol--glycerol-3-phosphate 3-phosphatidyltransferase synthesizes phosphatidylglycerophosphate (PGP). Sixth, phosphatidylglycerophosphatase and protein-tyrosine phosphatase dephosphorylates PGP to form phosphatidylglycerol (PG). Last, cardiolipin synthase catalyzes the synthesis of cardiolipin by transferring a phosphatidyl group from a second CDP-diacylglycerol to PG. It requires a divalent metal cation cofactor.

Reactions among these elements:
1. Dihydroxyacetone phosphate + NADH => Glycerol 3-phosphate + NAD; catalysed by Glycerol-3-phosphate dehydrogenase [NAD(+)], cytoplasmic (GPD1)
2. CDP-DG(14:0/20:4(5Z,8Z,11Z,14Z)) + Glycerol 3-phosphate => PGP(14:0/20:4(5Z,8Z,11Z,14Z)) + Cytidine monophosphate; catalysed by CDP-diacylglycerol--glycerol-3-phosphate 3-phosphatidyltransferase, mitochondrial
3. Tetradecanoyl-CoA  + Glycerol 3-phosphate => Coenzyme A + LysoPA(14:0/0:0); catalysed by Glycerol-3-phosphate acyltransferase (GPAM), glycerol-3-phosphate acyltransferase
4. LysoPA(14:0/0:0) + Arachidonyl-CoA => Coenzyme A + PA(14:0/20:4(5Z,8Z,11Z,14Z)); catalysed by 1-Acyl-sn-glycerol-3-phosphate acyltransferase epsilon

Proteins:
Glycerol-3-phosphate dehydrogenase [NAD(+)], cytoplasmic (GPD1, P21695); 1-Acyl-sn-glycerol-3-phosphate acyltransferase epsilon (AGPAT5, Q9NUQ2); Phosphatidate cytidylyltransferase 2 (CDS2, O95674); CDP-diacylglycerol--glycerol-3-phosphate 3-phosphatidyltransferase, mitochondrial (PGS1, Q32NB8); Phosphatidylglycerophosphatase and protein-tyrosine phosphatase 1 (PTPMT1, Q8WUK0); Cardiolipin synthase (CRLS1, Q9UJA2); Glycerol-3-phosphate acyltransferase

Genes in the diagram:
GPAM

Metabolites:
Arachidonyl-CoA; CDP-DG(14:0/20:4(5Z,8Z,11Z,14Z)); CDP-DG(20:5(5Z,8Z,11Z,14Z,17Z)/20:5(5Z,8Z,11Z,14Z,17Z)); CL(14:0/20:4(5Z,8Z,11Z,14Z)/20:5(5Z,8Z,11Z,14Z,17Z)/20:5(5Z,8Z,11Z,14Z,17Z)); Coenzyme A; Cytidine monophosphate; Cytidine triphosphate; Dihydroxyacetone phosphate; Glycerol 3-phosphate; Hydrogen Ion; LysoPA(14:0/0:0); NAD; NADH; PA(14:0/20:4(5Z,8Z,11Z,14Z)); PG(16:0/16:0); PGP(14:0/20:4(5Z,8Z,11Z,14Z)); Phosphate; Pyrophosphate; Tetradecanoyl-CoA ; Water

References:
PMID 16678169, PMID 21173190, PMID 22409430, PMID 16460752, PMID 24549054, PMID 7772607, PMID 14702039, PMID 17974005